One subsystem of filtered-Reactions.tbl (DriesClose/Validation-PaRMMoSaHN), a genome-scale metabolic model of an organism or community that the file does not name: 5 reactions and 3 genes.

reaction | equation | compartment | EC | gene rule | PMID
Benzaldehyde:NAD+ oxidoreductase | H2O + NAD + Benzaldehyde <=> 2 H+ + NADH + Benzoate | cytosol | 1.2.1.29 | EGBHEG_04120 or EGBHEG_26430 or EGBHEG_26450 | -
Gentisate aldehyde:NAD+ oxidoreductase | H2O + NAD + Gentisate aldehyde <=> 2 H+ + NADH + Gentisate | cytosol | 1.2.1.29 | EGBHEG_04120 or EGBHEG_26430 or EGBHEG_26450 | -
4-Hydroxyphenylacetaldehyde:NAD+ oxidoreductase | H2O + NAD + 4-Hydroxyphenylacetaldehyde <=> 2 H+ + NADH + 4-Hydroxyphenylacetate | cytosol | 1.2.1.29 | EGBHEG_04120 or EGBHEG_26430 or EGBHEG_26450 | -
3,4-Dihydroxyphenylacetaldehyde:NAD+ oxidoreductase | H2O + NAD + Protocatechuatealdehyde <=> 2 H+ + NADH + Homoprotocatechuate | cytosol | 1.2.1.29 | EGBHEG_04120 or EGBHEG_26430 or EGBHEG_26450 | -
p-cumic aldehyde:NAD+ oxidoreductase | H2O + NAD + Cuminaldehyde <=> 2 H+ + NADH + p-Cumate | cytosol | 1.2.1.29 | EGBHEG_04120 or EGBHEG_26430 or EGBHEG_26450 | -

Subsystem: p-cymene degradation to p-cumate